Nucleotide metabolism in Homo sapiens
Subsystem of blankName (saracardoso/Metabolic_Models), a genome-scale metabolic model of Homo sapiens. It holds 118 reactions and 159 genes.

1. MAR03965, EC 3.6.1.23
   dUDP + H2O → dUMP + H+ + Pi  (cytosol)
   Genes: DUT

2. MAR03968, EC 2.7.4.9
   ADP + dUDP ⇌ ATP + dUMP  (cytosol)
   Genes: DTYMK

3. MAR03966, EC 3.6.1.19
   ATP + H2O → AMP + H+ + PPi  (mitochondria)
   Genes: ITPA

4. MAR03967, EC 2.7.4.14
   CDP + GDP ⇌ CMP + GTP  (cytosol)
   Genes: CMPK1

5. MAR03999, EC 3.6.1.5
   ADP + H2O → AMP + H+ + Pi  (extracellular)
   Genes: ENTPD1 or ENTPD3 or ENTPD8
   Evidence: PMID 11278936 Closed in the default model.

6. MAR04024, EC 2.7.4.14, 2.7.4.25
   ADP + CDP ⇌ ATP + CMP  (cytosol)
   Genes: CMPK1
   Evidence: PMID 10462544, 11912132, 132087, 7581800, 8867780

7. MAR04026, EC 2.7.4.14
   ADP + CDP ⇌ ATP + CMP  (mitochondria)
   Genes: CMPK2
   Evidence: PMID 10462544, 11912132, 132087, 7581800, 8867780

8. MAR04054, EC 2.7.1.21
   ATP + thymidine → ADP + dTMP + H+  (cytosol)
   Genes: TK1
   Evidence: PMID 1063125, 14519855, 3457791

9. MAR04061, EC 3.6.1.39, 3.6.1.5
   H2O + UTP → H+ + Pi + UDP  (extracellular)
   Genes: ENTPD1 or ENTPD3 or ENTPD8
   Evidence: PMID 15652174, 16752921, 17095758

10. MAR04083
   adenosine + ATP → ADP + AMP + H+  (mitochondria)
   Genes: ADK or DCK Closed in the default model.

11. MAR04136, EC 3.6.5.1, 3.6.5.2, 3.6.5.3, 3.6.5.4, 3.6.5.5, 3.6.5.6
   GTP + H2O → GDP + H+ + Pi  (extracellular)
   Genes: ENTPD2 or DNM2 or DNM1L or EEF1A2 or DNM1 or ENTPD1 or EFL1 or EEF1A1 or GFM2 or EEF2 or ENTPD3 or GFM1 or CANT1 or TUFM or ENTPD5 or ENTPD8 or ENTPD4 or ENTPD6 or DNM3
   Evidence: PMID 15652174, 16752921, 17095758

12. MAR04180, EC 2.7.1.48
   ATP + cytidine → ADP + CMP + H+  (cytosol)
   Genes: UCK1 or UCK2 or UCKL1
   Evidence: PMID 132087, 64250

13. MAR04185, EC 2.7.7.4
   ATP + H+ + sulfate → adenylyl sulfate + PPi  (cytosol)
   Genes: PAPSS1 or PAPSS2
   Evidence: PMID 10679223

14. MAR04186, EC 2.7.1.25
   adenylyl sulfate + ATP → ADP + H+ + PAPS  (cytosol)
   Genes: PAPSS1 or PAPSS2
   Evidence: PMID 10679223, 11931637

15. MAR04342, EC 3.6.1.5, 3.6.1.6
   H2O + IDP → H+ + IMP + Pi  (extracellular)
   Genes: ENTPD2 or ENTPD1 or ENTPD3 or CANT1 or ENTPD5 or ENTPD8 or ENTPD4 or ENTPD6
   Evidence: PMID 15652174, 16752921, 17095758 Closed in the default model.

16. MAR04344, EC 1.3.1.1
   5,6-Dihydrouracil + NAD+ → H+ + NADH + uracil  (cytosol)
   Evidence: PMID 1260500 Closed in the default model.

17. MAR04680, EC 2.4.2.3
   2-deoxy-D-ribose-1-phosphate + uracil ⇌ deoxyuridine + Pi  (cytosol)
   Genes: UPP2 or UPP1
   Evidence: PMID 14038100, 14156740, 6198074, 7838140

18. MAR04641, EC 2.7.1.21
   ATP + deoxyuridine → ADP + dUMP + H+  (cytosol)
   Genes: TK1
   Evidence: PMID 1063125, 16630572, 3457791 Closed in the default model.

19. MAR04483, EC 2.7.1.21
   ATP + thymidine → ADP + dTMP + H+  (mitochondria)
   Genes: TK2
   Evidence: PMID 1063125, 14519855, 3457791 Closed in the default model.

20. MAR04516, EC 3.6.1.12
   dCDP + H2O → dCMP + H+ + Pi  (cytosol)
   Genes: DCTPP1
   Evidence: PMID 6121703

21. MAR04507, EC 3.5.4.12
   dCMP + H2O → dUMP + NH3  (cytosol)
   Genes: DCTD
   Evidence: PMID 8448179 Closed in the default model.

22. MAR08450, EC 2.7.4.14
   dCDP + dGDP ⇌ dCMP + dGTP  (cytosol)
   Genes: CMPK1

23. MAR08452, EC 2.7.4.14
   2 dCDP ⇌ dCMP + dCTP  (cytosol)
   Genes: CMPK1

24. MAR08454, EC 2.7.4.14
   dADP + dCDP ⇌ dATP + dCMP  (cytosol)
   Genes: CMPK1

25. MAR07160, EC 2.7.7.7
   0.3 dATP + 0.2 dCTP + 0.2 dGTP + 0.3 dTTP → DNA + PPi  (cytosol)
   Genes: (POLE4 and POLE3) or (POLD1 and POLD3 and POLD2 and POLD4) or (POLA2 and POLA1) or (POLA2 and POLD1 and POLD3 and POLE2 and POLA1 and POLD2 and POLE4 and POLE3 and POLD4 and POLE) or REV3L or POLQ or POLB or POLI or RFC5 or TENT4A or POLK or POLM or POLN or MYBBP1A or POLG or POLL or POLH or POLG2

26. MAR07163, EC 3.1.11.2
   DNA + H2O → 0.3 dAMP + 0.2 dCMP + 0.2 dGMP + 0.3 dTMP + H+  (cytosol)
   Genes: (RAD1 and RAD9A) or ATRIP or TREX2 or TREX1

27. MAR08456, EC 2.7.4.14
   dCDP + UDP ⇌ dCMP + UTP  (cytosol)
   Genes: CMPK1

28. MAR08463, EC 2.7.4.14
   CDP + dCDP ⇌ CTP + dCMP  (cytosol)
   Genes: CMPK1

29. MAR07161, EC 2.7.7.6, 2.7.7.19, 2.7.7.52
   0.18 ATP + 0.3 CTP + 0.34 GTP + 0.18 UTP → PPi + RNA  (cytosol)
   Genes: (POLR3G or POLR3GL) and (PAPOLA or PAPOLG or TENT2 or PAPOLB) and (TUT7 or TUT4 or TUT1) and POLR2J and POLR3B and POLR2B and POLR3E and POLR1H and POLR1A and POLR2E and POLRMT and POLR2F and POLR3H and POLR2C and POLR2I and MTPAP and POLR1B and POLR3F and POLR1E and POLR2D and POLR2K and POLR3A and POLR3K and POLR2H and POLR2G and POLR3D and POLR1C and POLR2L and POLR2A and POLR3C and POLR1D Closed in the default model.

30. MAR07164, EC 3.1.11.2
   H2O + RNA → 0.18 AMP + 0.3 CMP + 0.34 GMP + H+ + 0.18 UMP  (cytosol)
   Genes: (RAD1 and RAD9A) or ATRIP or TREX2 or TREX1

31. MAR07863, EC 2.7.4.14
   CDP + UDP ⇌ CTP + UMP  (cytosol)
   Genes: CMPK1

32. MAR08465, EC 2.7.4.14
   2 CDP ⇌ CMP + CTP  (cytosol)
   Genes: CMPK1

33. MAR07865, EC 2.7.4.14
   2 UDP ⇌ UMP + UTP  (cytosol)
   Genes: CMPK1

34. MAR07867, EC 2.7.4.14
   GDP + UDP ⇌ GTP + UMP  (cytosol)
   Genes: CMPK1

35. MAR07869, EC 2.7.4.14
   dADP + UDP ⇌ dATP + UMP  (cytosol)
   Genes: CMPK1

36. MAR08469, EC 2.7.4.14
   CDP + dADP ⇌ CMP + dATP  (cytosol)
   Genes: CMPK1

37. MAR07871, EC 2.7.4.14
   dCDP + UDP ⇌ dCTP + UMP  (cytosol)
   Genes: CMPK1

38. MAR08471, EC 2.7.4.14
   CDP + dCDP ⇌ CMP + dCTP  (cytosol)
   Genes: CMPK1

39. MAR07873, EC 2.7.4.14
   dGDP + UDP ⇌ dGTP + UMP  (cytosol)
   Genes: CMPK1

40. MAR08448, EC 2.7.4.14
   CDP + dGDP ⇌ CMP + dGTP  (cytosol)
   Genes: CMPK1

41. MAR08467, EC 2.7.4.14
   CDP + UDP ⇌ CMP + UTP  (cytosol)
   Genes: CMPK1

42. MAR04601, EC 2.7.1.113
   ATP + deoxyguanosine → ADP + dGMP + H+  (mitochondria)
   Genes: DGUOK
   Evidence: PMID 15748706

43. MAR08481
   dADP + dGDP ⇌ dATP + dGMP  (mitochondria)

44. MAR04633, EC 2.7.1.76
   ATP + deoxyadenosine → ADP + dAMP + H+  (cytosol)
   Genes: ADA
   Evidence: PMID 11812127, 202960

45. MAR04806, EC 2.1.2.2
   10-formyl-THF + GAR → H+ + N-formyl-GAR + THF  (cytosol)
   Genes: GART
   Evidence: PMID 11381136, 4084560, 9265631 Closed in the default model.

46. MAR05394, EC 3.5.4.15
   guanosine + H2O → NH3 + xanthosine  (cytosol)
   Evidence: PMID 10348987, 14725335 Closed in the default model.

47. MAR07162, EC 2.7.7.8
   0.18 ADP + 0.3 CDP + 0.34 GDP + 0.18 UDP → Pi + RNA  (cytosol)
   Genes: (POLR3G or POLR3GL) and (PAPOLA or PAPOLG or TENT2 or PAPOLB) and (TUT7 or TUT4 or TUT1) and POLR2J and POLR3B and POLR2B and POLR3E and POLR1H and POLR1A and POLR2E and POLRMT and POLR2F and POLR3H and POLR2C and POLR2I and MTPAP and POLR1B and POLR3F and POLR1E and POLR2D and POLR2K and POLR3A and POLR3K and POLR2H and POLR2G and POLR3D and POLR1C and POLR2L and POLR2A and POLR3C and POLR1D

48. MAR07713, EC 3.1.3.5
   AMP + H2O → adenosine + Pi  (lysosome)
   Genes: NT5C2 or NT5C1A or NT5C3A or NT5C or NT5E or NT5C3B or NT5C1B or NT5M or NT5C1B-RDH14 Closed in the default model.

49. MAR07716, EC 3.1.3.5
   H2O + UMP → Pi + uridine  (lysosome)
   Genes: NT5C2 or NT5C1A or NT5C3A or NT5C or NT5E or NT5C3B or NT5C1B or NT5M or NT5C1B-RDH14 Closed in the default model.

50. MAR07721, EC 3.1.3.5
   CMP + H2O → cytidine + Pi  (lysosome)
   Genes: NT5C2 or NT5C1A or NT5C3A or NT5C or NT5E or NT5C3B or NT5C1B or NT5M or NT5C1B-RDH14 Closed in the default model.

51. MAR07725, EC 3.1.3.-
   dTMP + H2O → Pi + thymidine  (lysosome)
   Genes: NT5C2 or NT5C1A or NT5C3A or NT5C or NT5E or NT5C3B or NT5C1B or NT5M or NT5C1B-RDH14 Closed in the default model.

52. MAR07728, EC 3.1.3.5
   GMP + H2O → guanosine + Pi  (lysosome)
   Genes: NT5C2 or NT5C1A or NT5C3A or NT5C or NT5E or NT5C3B or NT5C1B or NT5M or NT5C1B-RDH14 Closed in the default model.

53. MAR07800, EC 2.7.4.3
   ADP + GDP ⇌ AMP + GTP  (cytosol)
   Genes: AK5

54. MAR07801, EC 2.7.4.10
   ADP + GDP ⇌ AMP + GTP  (mitochondria)
   Genes: AK3

55. MAR07802, EC 2.7.4.3
   2 dADP → dAMP + dATP  (cytosol)
   Genes: AK5 Closed in the default model.

56. MAR07866, EC 2.7.4.14
   2 UDP ⇌ UMP + UTP  (nucleus)
   Genes: CMPK1

57. MAR07864, EC 2.7.4.14
   CDP + UDP ⇌ CTP + UMP  (nucleus)
   Genes: CMPK1

58. MAR07885, EC 2.7.4.6
   ADP + CTP → ATP + CDP  (nucleus)
   Genes: NME1-NME2 or NME1 or NME2 Closed in the default model.

59. MAR08449, EC 2.7.4.14
   CDP + dGDP ⇌ CMP + dGTP  (nucleus)
   Genes: CMPK1

60. MAR07874, EC 2.7.4.14
   dGDP + UDP ⇌ dGTP + UMP  (nucleus)
   Genes: CMPK1

61. MAR07888, EC 2.7.4.6
   ADP + dGTP → ATP + dGDP  (nucleus)
   Genes: NME1-NME2 or NME1 or NME2 Closed in the default model.

62. MAR08451, EC 2.7.4.14
   dCDP + dGDP ⇌ dCMP + dGTP  (nucleus)
   Genes: CMPK1

63. MAR08453, EC 2.7.4.14
   2 dCDP ⇌ dCMP + dCTP  (nucleus)
   Genes: CMPK1

64. MAR08455, EC 2.7.4.14
   dADP + dCDP ⇌ dATP + dCMP  (nucleus)
   Genes: CMPK1

65. MAR07870, EC 2.7.4.14
   dADP + UDP ⇌ dATP + UMP  (nucleus)
   Genes: CMPK1

66. MAR07892, EC 2.7.4.6
   ADP + dATP → ATP + dADP  (nucleus)
   Genes: NME1-NME2 or NME1 or NME2 Closed in the default model.

67. MAR08470, EC 2.7.4.14
   CDP + dADP ⇌ CMP + dATP  (nucleus)
   Genes: CMPK1

68. MAR07868, EC 2.7.4.14
   GDP + UDP ⇌ GTP + UMP  (nucleus)
   Genes: CMPK1

69. MAR07872, EC 2.7.4.14
   dCDP + UDP ⇌ dCTP + UMP  (nucleus)
   Genes: CMPK1

70. MAR07891, EC 2.7.4.6
   ADP + dCTP → ATP + dCDP  (nucleus)
   Genes: NME1-NME2 or NME1 or NME2 Closed in the default model.

71. MAR08457, EC 2.7.4.14
   dCDP + UDP ⇌ dCMP + UTP  (nucleus)
   Genes: CMPK1

72. MAR08459, EC 2.7.4.14
   ADP + dCDP ⇌ ATP + dCMP  (nucleus)
   Genes: CMPK1

73. MAR08460, EC 2.7.4.14
   CDP + dCDP ⇌ CTP + dCMP  (nucleus)
   Genes: CMPK1

74. MAR08466, EC 2.7.4.14
   2 CDP ⇌ CMP + CTP  (nucleus)
   Genes: CMPK1

75. MAR08462, EC 2.7.4.14
   dCDP + GDP ⇌ dCMP + GTP  (nucleus)
   Genes: CMPK1

76. MAR08478, EC 2.7.1.74
   ADP + dCMP + H+ ⇌ ATP + deoxycytidine  (nucleus)
   Genes: DCK

77. MAR08479, EC 2.7.1.74
   dCMP + H+ + UDP ⇌ deoxycytidine + UTP  (nucleus)
   Genes: DCK

78. MAR08480, EC 3.5.4.5
   deoxycytidine + H2O → deoxyuridine + NH3  (nucleus)
   Genes: AICDA Closed in the default model.

79. MAR07884, EC 2.7.4.6
   ADP + UTP → ATP + UDP  (nucleus)
   Genes: NME1-NME2 or NME1 or NME2 Closed in the default model.

80. MAR08468, EC 2.7.4.14
   CDP + UDP ⇌ CMP + UTP  (nucleus)
   Genes: CMPK1

81. MAR08472, EC 2.7.4.14
   CDP + dCDP ⇌ CMP + dCTP  (nucleus)
   Genes: CMPK1

82. MAR07876, EC 2.7.4.14
   ADP + UDP ⇌ ATP + UMP  (nucleus)
   Genes: CMPK1

83. MAR08458, EC 2.7.4.14
   ADP + CDP ⇌ ATP + CMP  (nucleus)
   Genes: CMPK1

84. MAR08464, EC 2.7.4.14
   CDP + GDP ⇌ CMP + GTP  (nucleus)
   Genes: CMPK1

85. MAR07875, EC 2.7.4.14
   ADP + UDP → ATP + UMP  (mitochondria)
   Genes: CMPK2 Closed in the default model.

86. MAR07717
   H2O + UMP → Pi + uridine  (mitochondria)
   Genes: NT5C2 or NT5C1A or NT5C3A or NT5C or NT5E or NT5C3B or NT5C1B or NT5M or NT5C1B-RDH14 Closed in the default model.

87. MAR07878, EC 2.7.4.6
   ADP + dITP → ATP + dIDP  (cytosol)
   Genes: NME1-NME2 or NME3 or NME4 or NME5 or NME7 or NME6 or NME1 or NME2 Closed in the default model.

88. MAR07879, EC 3.6.1.19
   dITP + H2O → dIMP + H+ + PPi  (cytosol)
   Genes: ITPA

89. MAR07880, EC 3.1.3.-
   dIMP + H2O → deoxyinosine + Pi  (cytosol)
   Genes: NT5C

90. MAR07881, EC 2.7.4.6
   ADP + dITP → ATP + dIDP  (nucleus)
   Genes: NME1-NME2 or NME1 or NME2 Closed in the default model.

91. MAR07882, EC 2.7.4.6
   ADP + GTP → ATP + GDP  (nucleus)
   Genes: NME1-NME2 or NME1 or NME2 Closed in the default model.

92. MAR07883, EC 2.7.4.6
   ADP + UTP → ATP + UDP  (mitochondria)
   Genes: NME1-NME2 or NME3 or NME4 or NME5 or NME7 or AK9 or NME6 or NME1 or NME2 Closed in the default model.

93. MAR07886, EC 2.7.4.6
   ADP + dTTP → ATP + dTDP  (mitochondria)
   Genes: NME1-NME2 or NME3 or NME4 or NME5 or NME7 or AK9 or NME6 or NME1 or NME2 Closed in the default model.

94. MAR07887, EC 2.7.4.6
   ADP + dTTP → ATP + dTDP  (nucleus)
   Genes: NME1-NME2 or NME1 or NME2 Closed in the default model.

95. MAR07889, EC 2.7.4.6
   ADP + dUTP ⇌ ATP + dUDP  (nucleus)
   Genes: NME1-NME2 or NME1 or NME2

96. MAR07890, EC 2.7.4.6
   ADP + dCTP → ATP + dCDP  (mitochondria)
   Genes: NME1-NME2 or NME3 or NME4 or NME5 or NME7 or AK9 or NME6 or NME1 or NME2 Closed in the default model.

97. MAR07893, EC 2.7.4.6
   ADP + ITP → ATP + IDP  (nucleus)
   Genes: NME1-NME2 or NME1 or NME2 Closed in the default model.

98. MAR08083, EC 3.1.4.35
   cGMP + H2O → GMP + H+  (nucleus)
   Genes: PDE4A or PDE8A or PDE6C or PDE4C or PDE10A or PDE8B or PDE4D or PDE1A or PDE1B or PDE11A or PDE6A or PDE6B or IL18BP or PDE5A or PDE6H or PDE3B or PDE1C or PDE6D or PDE9A or PDE7B or PDE3A or PDE4B or PDE6G or PDE2A or PDE7A Closed in the default model.

99. MAR08085, EC 3.1.4.17
   cGMP + H2O → GMP + H+  (Golgi apparatus)
   Genes: PDE4A or PDE8A or PDE6C or PDE4C or PDE10A or PDE8B or PDE4D or PDE1A or PDE1B or PDE11A or PDE6A or PDE6B or IL18BP or PDE5A or PDE6H or PDE3B or PDE1C or PDE6D or PDE9A or PDE7B or PDE3A or PDE4B or PDE6G or PDE2A or PDE7A Closed in the default model.

100. MAR08087, EC 3.1.4.17
   cAMP + H2O → AMP + H+  (Golgi apparatus)
   Genes: PDE4A or PDE8A or PDE6C or PDE4C or PDE10A or PDE8B or PDE4D or PDE1A or PDE1B or PDE11A or PDE6A or PDE6B or IL18BP or PDE5A or PDE6H or PDE3B or PDE1C or PDE6D or PDE9A or PDE7B or PDE3A or PDE4B or PDE6G or PDE2A or PDE7A Closed in the default model.

101. MAR08443, EC 3.6.1.13
   ADP-glucose + H2O → AMP + glucose-1-phosphate + 2 H+  (cytosol)
   Genes: NUDT5 or ADPRM or NUDT9 Closed in the default model.

102. MAR08444, EC 3.6.1.13
   ADP-mannose + H2O → AMP + 2 H+ + mannose-1-phosphate  (cytosol)
   Genes: NUDT5 or ADPRM or NUDT9

103. MAR08445
   ATP + cytidine → ADP + CMP + H+  (mitochondria)
   Genes: UCK1 or UCK2 or UCKL1

104. MAR08446, EC 3.5.4.5
   cytidine + H2O → NH3 + uridine  (nucleus)
   Genes: AICDA Closed in the default model.

105. MAR08461, EC 2.7.4.3
   dCDP + GDP → dCMP + GTP  (cytosol)
   Genes: AK5 Closed in the default model.

106. MAR08473, EC 3.5.4.4
   deoxyadenosine + H2O → deoxyinosine + NH3  (extracellular)
   Genes: ADA

107. MAR08474, EC 3.6.1.5, 3.6.1.6, 3.6.1.42
   ATP + 2 H2O → AMP + 2 H+ + 2 Pi  (extracellular)
   Genes: ENTPD2 or ENTPD1 or ENTPD3 or CANT1 or ENTPD5 or ENTPD8 or ENTPD4 or ENTPD6 Closed in the default model.

108. MAR08477
   ADP + dCMP + H+ ⇌ ATP + deoxycytidine  (mitochondria)
   Genes: DCK

109. MAR08482, EC 1.8.1.9
   H+ + NADPH + oxidized thioredoxin → NADP+ + thioredoxin  (mitochondria)
   Genes: TXNRD2 or TXNRD3 or TXNRD1 Closed in the default model.

110. MAR08483, EC 3.6.1.23
   dUTP + H2O → dUMP + H+ + PPi  (nucleus)
   Genes: DUT

111. MAR08485, EC 3.6.1.6
   H2O + UDP → H+ + Pi + UMP  (Golgi apparatus)
   Genes: CANT1 or ENTPD4 or ENTPD6

112. MAR08486, EC 2.4.2.1
   adenosine + Pi ⇌ adenine + ribose-1-phosphate  (cytosol)
   Genes: PNP

113. MAR08487, EC 3.1.3.5
   H2O + UMP → Pi + uridine  (extracellular)
   Genes: NT5C3A or NT5E Closed in the default model.

114. MAR08488, EC 3.6.1.19
   H2O + XTP → H+ + PPi + xanthosine-5-phosphate  (cytosol)
   Genes: ITPA

115. MAR08489, EC 3.6.1.19
   H2O + ITP → H+ + IMP + PPi  (cytosol)
   Genes: ITPA

116. MAR04640, EC 2.7.4.4, 2.7.4.9
   ATP + dUMP → ADP + dUDP  (mitochondria)
   Genes: DTYMK
   Evidence: PMID 13363863, 13363863

117. MAR06625, EC 2.7.1.21
   ATP + deoxyuridine → ADP + dUMP + H+  (mitochondria)
   Genes: TK2 Closed in the default model.

118. MAR06626, EC 3.1.3.-
   dUMP + H2O → deoxyuridine + Pi  (mitochondria)
   Genes: NT5C or NT5M Closed in the default model.

Genes: DUT, ITPA, CMPK1, DTYMK, ENTPD1, ENTPD3, ENTPD8, CMPK2, TK1, ADK, DCK, ENTPD2, DNM2, DNM1L, EEF1A2, DNM1, EFL1, EEF1A1, GFM2, EEF2, GFM1, CANT1, TUFM, ENTPD5, ENTPD4, ENTPD6, DNM3, UCK1, UCK2, UCKL1, PAPSS1, PAPSS2, TK2, DCTD, DCTPP1, DGUOK, ADA, UPP2, UPP1, GART, NT5C, NT5M, POLE4, POLE3, POLD1, POLD3, POLD2, POLD4, POLA2, POLA1, POLE2, POLE, REV3L, POLQ, POLB, POLI, RFC5, TENT4A, POLK, POLM, POLN, MYBBP1A, POLG, POLL, POLH, POLG2, POLR3G, POLR3GL, PAPOLA, PAPOLG, TENT2, PAPOLB, TUT7, TUT4, TUT1, POLR2J, POLR3B, POLR2B, POLR3E, POLR1H, POLR1A, POLR2E, POLRMT, POLR2F, POLR3H, POLR2C, POLR2I, MTPAP, POLR1B, POLR3F, POLR1E, POLR2D, POLR2K, POLR3A, POLR3K, POLR2H, POLR2G, POLR3D, POLR1C, POLR2L, POLR2A, POLR3C, POLR1D, RAD1, RAD9A, ATRIP, TREX2, TREX1, NT5C2, NT5C1A, NT5C3A, NT5E, NT5C3B, NT5C1B, NT5C1B-RDH14, AK5, AK3, NME1-NME2, NME3, NME4, NME5, NME7, NME6, NME1, NME2, AK9, PDE4A, PDE8A, PDE6C, PDE4C, PDE10A, PDE8B, PDE4D, PDE1A, PDE1B, PDE11A, PDE6A, PDE6B, IL18BP, PDE5A, PDE6H, PDE3B, PDE1C, PDE6D, PDE9A, PDE7B, PDE3A, PDE4B, PDE6G, PDE2A, PDE7A, NUDT5, ADPRM, NUDT9, AICDA, TXNRD2, TXNRD3, TXNRD1, PNP